One subsystem of MM130.1 (migp11/consistency-analysis), a genome-scale metabolic model of an organism or community that the file does not name: 8 reactions and 1 gene.

1. L-Glutamate 5-semialdehyde:NAD+ oxidoreductase, EC 1.5.1.12
   L-Glutamate5-semialdehyde + H2O + NAD <-> NADH + 2 H+ + DL-Glutaminic acid  (cytosol)
   Genes: GENE

2. Proline dehydrogenase, EC 1.5.99.8
   FAD + L-Proline <-> FADH2 + 1-Pyrroline-5-carboxylate  (cytosol)
   Genes: GENE

3. 2,5-dioxopentanoate:NADP+ 5-oxidoreductase, EC 1.2.1.26
   NADP + H2O + 2,5-Dioxopentanoate -> NADPH + 2-Oxoglutarate + 2 H+  (cytosol)
   Genes: GENE

4. L-Proline,2-oxoglutarate:oxygen oxidoreductase (4-hydroxylating), EC 1.14.11.2
   O2 + 2-Oxoglutarate + L-Proline -> Succinate + CO2 + trans-4-Hydroxy-L-proline  (cytosol)
   Genes: GENE

5. trans-4-Hydroxy-L-proline:NAD+ oxidoreductase, EC 1.5.1.12
   trans-4-Hydroxy-L-proline + FAD <-> FADH2 + 3-Hydroxy-L-1-pyrroline-5-carboxylate  (cytosol)
   Genes: GENE

6. trans-4-Hydroxy-L-proline 2-epimerase, EC 5.1.1.8
   trans-4-Hydroxy-L-proline -> cis-4-Hydroxy-D-proline  (cytosol)
   Genes: GENE

7. cis-4-Hydroxy-D-proline:oxygen oxidoreductase (deaminating), EC 1.4.3.3
   cis-4-Hydroxy-D-proline + O2 -> 1-Pyrroline-4-hydroxy-2-carboxylate + H2O2  (cytosol)
   Genes: GENE

8. 1-Pyrroline-4-hydroxy-2-carboxylate aminohydrolase (decyclizing), EC 3.5.4.22
   1-Pyrroline-4-hydroxy-2-carboxylate + H+ + H2O -> NH3 + 2,5-Dioxopentanoate  (cytosol)
   Genes: GENE

Subsystem: Proline, 4-hydroxyproline uptake and utilization